A KEGG organism pathway
Organism: Klebsiella pneumoniae subsp. pneumoniae KPNIH31 (Prokaryotes > Bacteria > Enterobacteria > Klebsiella)
Genes are placed on KEGG's reference pathway by orthology. The organism may not use every step.

Interactions and regulation (reference wiring, genes placed by orthology)
* KPNIH31_09090 [ompF] activates beta-Lactam antibiotics.
* beta-Lactam antibiotics inhibits mrcA, KPNIH31_07595 [mrdA]/KPNIH31_13240 [mrdA], KPNIH31_03750 [ftsI]/KPNIH31_16095 [ftsI] and the complex of KPNIH31_06325 [acrB]/KPNIH31_07045 [acrB]/KPNIH31_25330 [acrB] + KPNIH31_06330 [acrA]/KPNIH31_07040 [acrA]/KPNIH31_25325 [acrA] + KPNIH31_21965 [tolC] group (KPNIH31_21965 [tolC], KPNIH31_11485 [oprM], KPNIH31_17315 [oprM], KPNIH31_25335 [oprM]).
* beta-Lactam antibiotics indirectly activates ampG and oppB group (oppB, oppD, KPNIH31_09300 [oppA], KPNIH31_10955 [oppA], KPNIH31_15405 [oppA], KPNIH31_15395 [oppC], KPNIH31_15385 [oppF]).
* oppB group indirectly activates KPNIH31_09805 [nagZ].
* ampG indirectly activates KPNIH31_09805 [nagZ].
* KPNIH31_17630 [ompC] activates beta-Lactam antibiotics.
* KPNIH31_26525 [blaOXA-1] inhibits beta-Lactam antibiotics.
* KPNIH31_12155 [blaSHV]/KPNIH31_23215 [blaCTX-M]/KPNIH31_22370 [blaKPC] inhibits beta-Lactam antibiotics.

Genes
* KPNIH31_09090: membrane protein [K09476]
* KPNIH31_17630: membrane protein [K09475]
* ampG (KPNIH31_06070): muropeptide transporter [K08218]
* KPNIH31_09805: beta-hexosaminidase [K01207; EC 3.2.1.52]
* KPNIH31_09300: peptide ABC transporter substrate-binding protein [K15580]
* KPNIH31_10955: peptide ABC transporter substrate-binding protein [K15580]
* KPNIH31_15405: peptide ABC transporter substrate-binding protein [K15580]
* oppB (KPNIH31_15400): oligopeptide transporter permease [K15581]
* KPNIH31_15395: peptide ABC transporter permease [K15582]
* oppD (KPNIH31_15390): oligopeptide transporter ATP-binding component [K15583]
* KPNIH31_15385: peptide ABC transporter ATP-binding protein [K10823]
* KPNIH31_06330: multidrug transporter [K03585]
* KPNIH31_07040: RND transporter MFP subunit [K03585]
* KPNIH31_25325: acriflavine resistance protein E [K03585]
* KPNIH31_06325: multidrug transporter [K18138]
* KPNIH31_07045: multidrug RND transporter [K18138]
* KPNIH31_25330: multidrug transporter [K18138]
* KPNIH31_11485: transporter [K18139]
* KPNIH31_17315: multidrug resistance outer membrane protein MdtQ [K18139]
* KPNIH31_25335: multidrug transporter [K18139]
* KPNIH31_21965: membrane protein [K12340]
* mrcA (KPNIH31_23855): penicillin-binding protein 1A [K05366; EC 2.4.99.28, 3.4.16.4]
* KPNIH31_07595: penicillin-binding protein 2 [K05515; EC 3.4.16.4]
* KPNIH31_13240: penicillin-binding protein [K05515; EC 3.4.16.4]
* KPNIH31_03750: cell division protein FtsI [K03587; EC 3.4.16.4]
* KPNIH31_16095: peptidoglycan synthase [K03587; EC 3.4.16.4]
* KPNIH31_12155: beta-lactamase TEM [K18699; EC 3.5.2.6]
* KPNIH31_23215: beta-lactamase [K18767; EC 3.5.2.6]
* KPNIH31_22370: beta-lactamase [K18768; EC 3.5.2.6]
* KPNIH31_26525: beta-lactamase [K18790; EC 3.5.2.6]

Name of this pathway: beta-Lactam resistance - Klebsiella pneumoniae subsp. pneumoniae KPNIH31
KEGG pathway kpy01501
Class: Human Diseases > Drug resistance: antimicrobial

Modules complete in this genome
* Carbapenem resistance (M00851)
